AGORA 1.03 Eubacterium desmolans ATCC 43058: Folate metabolism
Organism: Eubacterium desmolans ATCC 43058
16 reactions and 11 genes.

reaction | equation | compartment | EC | gene rule | PMID
AKP1: alkaline phosphatase (Dihydroneopterin) | 7,8-dihydroneopterin 3-triphosphate(4-) + 3 H2O → Dihydroneopterin + 2 H+ + 3 phosphate | cytosol | 3.1.3.1 | g.241166.CDS.2293 or g.241166.CDS.1319 | -
DAPMDH: Meso-diaminopimelate D-dehydrogenase | meso-2,6-Diaminoheptanedioate + H2O + NADP+ ⇌ H+ + L-2-Amino-6-oxopimelate + NADPH + Ammonium | cytosol | - | g.241166.CDS.395 | -
DHFS: dihydrofolate synthase | ATP + Dihydropteroate + L-glutamate(1-) → ADP + 7,8-Dihydrofolate + H+ + phosphate | cytosol | 6.3.2.12, 6.3.2.17 | g.241166.CDS.1974 and g.241166.CDS.1974 | -
DHFOR2: dihydrofolate reductase | 7,8-Dihydrofolate + NADP+ ⇌ Folate + NADPH | cytosol | - | g.241166.CDS.172 | -
DHFR: Dihydrofolate Reductase | 7,8-Dihydrofolate + H+ + NADPH ⇌ NADP+ + 5,6,7,8-Tetrahydrofolate | cytosol | 1.5.1.3 | g.241166.CDS.172 | -
FPGS_tm: TetrahydrofolateL-glutamate gamma-ligase (ADP-forming) | ATP + L-glutamate(1-) + 5,6,7,8-Tetrahydrofolate → ADP + H+ + phosphate + Tetrahydrofolyl-[Glu](2) | cytosol | 6.3.2.17 | g.241166.CDS.1974 and g.241166.CDS.1974 | -
FTHFL: Formate-Tetrahydrofolate Ligase | ATP + Formate + 5,6,7,8-Tetrahydrofolate → 10-Formyltetrahydrofolate + ADP + phosphate | cytosol | - | g.241166.CDS.1098 | -
FPGS7: Folylpolyglutamate Synthetase (10Fthf) | 10-Formyltetrahydrofolate + ATP + 4 L-glutamate(1-) → 10-formyltetrahydrofolate-[Glu](5) + ADP + 3 H2O + H+ + phosphate | cytosol | - | g.241166.CDS.1974 and g.241166.CDS.1974 | -
MTHFC: Methenyltetrahydrofolate Cyclohydrolase | H2O + 5,10-Methenyltetrahydrofolate ⇌ 10-Formyltetrahydrofolate + H+ | cytosol | 1.5.1.15, 3.5.4.9 | g.241166.CDS.1098 or (g.241166.CDS.1860 and g.241166.CDS.1860) | -
GLUFORT: Glutamate formiminotransferase (EC 2.1.2.5) @ Glutamate formyltransferase | 5-Formiminotetrahydrofolate + L-glutamate(1-) ⇌ N-Formimidoyl-L-glutamate + H+ + 5,6,7,8-Tetrahydrofolate | cytosol | - | g.241166.CDS.155 | -
GLYCL: Glycine Cleavage System | Glycine + NAD+ + 5,6,7,8-Tetrahydrofolate → CO2 + 5,10-Methylenetetrahydrofolate + NADH + Ammonium | cytosol | 1.4.4.2, 1.8.1.4, 2.1.2.10 | g.241166.CDS.1729 | -
METFR: methylenetetrahydrofolate reductase NADPH2 | 5-Methyltetrahydrofolate + NADP+ ⇌ 2 H+ + 5,10-Methylenetetrahydrofolate + NADPH | cytosol | - | g.241166.CDS.1305 | -
MTHFD: Methylenetetrahydrofolate Dehydrogenase (NADP) | 5,10-Methylenetetrahydrofolate + NADP+ ⇌ 5,10-Methenyltetrahydrofolate + NADPH | cytosol | 1.5.1.5 | g.241166.CDS.1860 and g.241166.CDS.1860 | -
FOMETR: aminomethyltransferase | 5-formyltetrahydrofolate(2-) + H+ ⇌ H2O + 5,10-Methenyltetrahydrofolate | cytosol | - | g.241166.CDS.1729 | -
r0792: 5-Methyltetrahydrofolate:NAD+ Oxidoreductase / Ec:1.5.1.20 | 5-Methyltetrahydrofolate + NAD+ ⇌ 2 H+ + 5,10-Methylenetetrahydrofolate + NADH | cytosol | - | g.241166.CDS.1305 | -
FTHFCL: 5-Formethyltetrahydrofolate Cyclo-Ligase | 5-formyltetrahydrofolate(2-) + ATP → ADP + 5,10-Methenyltetrahydrofolate + phosphate | cytosol | 6.3.3.2 | g.241166.CDS.633 | -